Bifidobacterium shunt in Acutalibacter muris
Subsystem of KB18 (AGStecher/OMM12-Resource), a genome-scale metabolic model of Acutalibacter muris. It holds 23 reactions and 8 genes.

reaction | equation | compartment | EC | gene rule | PMID
rxn00216_c0: ATP:D-glucose 6-phosphotransferase | D-Glucose + ATP => H+ + ADP + D-glucose-6-phosphate | cytosol | 2.7.1.1, 2.7.1.2 | - | -
rxn00558_c0: D-glucose-6-phosphate aldose-ketose-isomerase | D-glucose-6-phosphate <=> D-fructose-6-phosphate | cytosol | 5.3.1.9 | QQR29213_1 | -
rxn02380_c0: beta-D-Glucose 6-phosphate ketol-isomerase | beta-D-Glucose 6-phosphate <=> D-fructose-6-phosphate | cytosol | 5.3.1.9 | QQR29213_1 | -
rxn01977_c0: alpha-D-Glucose 6-phosphate ketol-isomerase | D-glucose-6-phosphate <=> beta-D-Glucose 6-phosphate | cytosol | 5.3.1.9 | QQR29213_1 | -
rxn00225_c0: ATP:acetate phosphotransferase | ATP + Acetate <=> ADP + Acetylphosphate | cytosol | 2.7.2.1 | QQR28960_1 | -
rxn00459_c0: 2-phospho-D-glycerate hydro-lyase (phosphoenolpyruvate-forming) | 2-Phospho-D-glycerate <=> H2O + Phosphoenolpyruvate | cytosol | 4.2.1.11 | QQR29671_1 | -
rxn00148_c0: ATP:pyruvate 2-O-phosphotransferase | H+ + ADP + Phosphoenolpyruvate => Pyruvate + ATP | cytosol | 2.7.1.40 | QQR28601_1 | -
rxn00499_c0: (S)-Lactate:NAD+ oxidoreductase | NAD + L-Lactate <=> Pyruvate + H+ + NADH | cytosol | 1.1.1.27 | QQR30912_1 | -
rxn00304_c0: GTP:pyruvate 2-O-phosphotransferase | H+ + Phosphoenolpyruvate + GDP => Pyruvate + GTP | cytosol | 2.7.1.40 | QQR28601_1 | -
rxn00411_c0: CTP:pyruvate 2-O-phosphotransferase | H+ + Phosphoenolpyruvate + CDP => Pyruvate + CTP | cytosol | 2.7.1.40 | QQR28601_1 | -
rxn00460_c0: UTP:pyruvate 2-O-phosphotransferase | H+ + UDP + Phosphoenolpyruvate => Pyruvate + UTP | cytosol | 2.7.1.40 | QQR28601_1 | -
rxn00517_c0: ITP:pyruvate 2-O-phosphotransferase | H+ + Phosphoenolpyruvate + IDP => Pyruvate + ITP | cytosol | 2.7.1.40 | QQR28601_1 | -
rxn00840_c0: dATP:pyruvate 2-O-phosphotransferase | H+ + Phosphoenolpyruvate + dADP => Pyruvate + dATP | cytosol | 2.7.1.40 | QQR28601_1 | -
rxn01354_c0: dGTP:pyruvate 2-O-phosphotransferase | H+ + Phosphoenolpyruvate + dGDP => Pyruvate + dGTP | cytosol | 2.7.1.40 | QQR28601_1 | -
rxn01667_c0: NTP:pyruvate O2-phosphotransferase | H+ + Phosphoenolpyruvate + NDP => Pyruvate + NTP | cytosol | 2.7.1.40 | QQR28601_1 | -
rxn00781_c0: D-Glyceraldehyde-3-phosphate:NAD+ oxidoreductase(phosphorylating) | Phosphate + NAD + Glyceraldehyde3-phosphate <=> H+ + NADH + 1,3-Bisphospho-D-glycerate | cytosol | 1.2.1.12 | QQR30884_1 | -
rxn01100_c0: ATP:3-phospho-D-glycerate 1-phosphotransferase | ATP + 3-Phosphoglycerate <=> ADP + 1,3-Bisphospho-D-glycerate | cytosol | 2.7.2.3 | QQR32111_1 | -
rxn01106_c0: 2-Phospho-D-glycerate 2,3-phosphomutase | 2-Phospho-D-glycerate <=> 3-Phosphoglycerate | cytosol | 5.4.2.12 | QQR29236_1 | -
rxn01169_c0: ATP:beta-D-glucose 6-phosphotransferase | beta-D-Glucose + ATP => H+ + ADP + beta-D-Glucose 6-phosphate | cytosol | 2.7.1.1, 2.7.1.2 | - | -
rxn02228_c0: 3-Mercaptolactate:NAD+ oxidoreductase | NAD + 3-Mercaptolactate <=> H+ + NADH + Mercaptopyruvate | cytosol | 1.1.1.27 | QQR30912_1 | -
rxn02936_c0: 3-Phospho-D-erythronate hydro-lyase | 3-Phospho-D-erythronate <=> H2O + Phosphoenol-4-deoxy-3-tetrulosonate | cytosol | 4.2.1.11 | QQR29671_1 | -
rxn15249_c0: ATP:alpha-D-glucose 6-phosphotransferase | ATP + ALPHA-D-GLUCOSE => H+ + ADP + 6-O-phosphonato-alpha-D-glucopyranose | cytosol | 2.7.1.1, 2.7.1.2 | - | -
rxn15364_c0: alpha-D-Glucose 6-phosphate ketol-isomerase | 6-O-phosphonato-alpha-D-glucopyranose <=> 6-O-phosphonato-beta-D-fructofuranose | cytosol | 5.3.1.9 | QQR29213_1 | -

Genes: QQR28601_1, QQR28960_1, QQR29671_1, QQR30912_1, QQR29213_1, QQR30884_1, QQR32111_1, QQR29236_1